One subsystem of EMBL GEMs Colwellia psychrerythraea GAB14E, a genome-scale metabolic model of Colwellia psychrerythraea GAB14E: 11 reactions and 7 genes.
The model file names no subsystems; reactions are grouped by the subsystem or pathway that their identifiers have in BiGG, VMH, KEGG or MetaCyc, so a group may be only a fragment of its pathway.

1. Murein D,D-carboxypeptidase (murein5p3p) (periplasm), EC 3.4.16.4
   H2O + Two linked disacharide pentapeptide and tripeptide murein units (uncrosslinked, middle of chain) -> D-Alanine + Two linked disacharide tetrapeptide and tripeptide murein units (uncrosslinked, middle of chain)  (periplasm)
   Genes: WP_052093580.1

2. Murein polymerizing transglycosylase
   2 Undecaprenyl-diphospho-N-acetylmuramoyl-(N-acetylglucosamine)-L-ala-D-glu-meso-2,6-diaminopimeloyl-D-ala-D-ala [cytosol] -> 2 H+ [cytosol] + 2 Undecaprenyl diphosphate [cytosol] + Two linked disacharide pentapeptide murein units (uncrosslinked, middle of chain) [periplasm]
   Genes: WP_033083401.1 or WP_033083782.1 or WP_052093833.1 or (WP_033082710.1 and WP_033083401.1) or (WP_033082710.1 and WP_033083782.1) or (WP_033082710.1 and WP_052093833.1)

3. Murein crosslinking transpeptidase 1A:(A2pm->D-ala) (periplasm)
   Two linked disacharide pentapeptide murein units (uncrosslinked, middle of chain) -> D-Alanine + Two disacharide linked murein units, pentapeptide crosslinked tetrapeptide (A2pm->D-ala) (middle of chain)  (periplasm)
   Genes: WP_033081600.1 or WP_033083113.1 or WP_033083401.1 or WP_033083782.1

4. Murein D,D-carboxypeptidase (murein5px4p) (periplasm), EC 3.4.16.4
   H2O + Two disacharide linked murein units, pentapeptide crosslinked tetrapeptide (A2pm->D-ala) (middle of chain) -> D-Alanine + Two disacharide linked murein units, tetrapeptide corsslinked tetrapeptide (A2pm->D-ala) (middle of chain)  (periplasm)
   Genes: WP_052093580.1

5. Murein crosslinking transpeptidase 1B:(A2pm->A2pm) (periplasm)
   Two linked disacharide pentapeptide murein units (uncrosslinked, middle of chain) -> D-Alanyl-D-alanine + Two disacharide linked murein units, pentapeptide corsslinked tripeptide (A2pm->A2pm) (middle of chain)  (periplasm)
   Genes: WP_033083401.1 or WP_033083782.1

6. Murein L,D-carboxypeptidase (murein5px3p) (periplasm), EC 3.4.17.13
   H2O + Two disacharide linked murein units, pentapeptide corsslinked tripeptide (A2pm->A2pm) (middle of chain) -> D-Alanyl-D-alanine + Two disacharide linked murein units, tripeptide crosslinked tripeptide (A2pm->A2pm) (middle of chain)  (periplasm)

7. Murein D,D-carboxypeptidase (murein5p5p) (periplasm), EC 3.4.16.4
   H2O + Two linked disacharide pentapeptide murein units (uncrosslinked, middle of chain) -> D-Alanine + Two linked disacharide pentapeptide and tetrapeptide murein units (uncrosslinked, middle of chain)  (periplasm)
   Genes: WP_052093580.1

8. Murein D,D-carboxypeptidase (murein5p4p) (periplasm), EC 3.4.16.4
   H2O + Two linked disacharide pentapeptide and tetrapeptide murein units (uncrosslinked, middle of chain) -> D-Alanine + Two linked disacharide tetrapeptide murein units (uncrosslinked, middle of chain)  (periplasm)
   Genes: WP_052093580.1

9. Murein polymerizing transglycosylase 2 (three linked units)
   Undecaprenyl-diphospho-N-acetylmuramoyl-(N-acetylglucosamine)-L-ala-D-glu-meso-2,6-diaminopimeloyl-D-ala-D-ala [cytosol] + Two linked disacharide pentapeptide murein units (uncrosslinked, middle of chain) [periplasm] -> H+ [cytosol] + Undecaprenyl diphosphate [cytosol] + Three linked disacharide pentapeptide murein units (uncrosslinked, middle of chain) [periplasm]
   Genes: WP_033083401.1 or WP_033083782.1 or WP_052093833.1 or (WP_033082710.1 and WP_033083401.1) or (WP_033082710.1 and WP_033083782.1) or (WP_033082710.1 and WP_052093833.1)

10. Murein crosslinking transpeptidase 1A:(A2pm->D-ala) (periplasm)
   Three linked disacharide pentapeptide murein units (uncrosslinked, middle of chain) -> 2 D-Alanine + Three disacharide linked murein units (pentapeptide crosslinked tetrapeptide (A2pm->D-ala) tetrapeptide corsslinked tetrapeptide (A2pm->D-ala)) (middle of chain)  (periplasm)
   Genes: WP_033081600.1 or WP_033083113.1 or WP_033083401.1 or WP_033083782.1

11. Murein D,D-carboxypeptidase (murein5px4px4p) (periplasm), EC 3.4.16.4
   H2O + Three disacharide linked murein units (pentapeptide crosslinked tetrapeptide (A2pm->D-ala) tetrapeptide corsslinked tetrapeptide (A2pm->D-ala)) (middle of chain) -> D-Alanine + Three disacharide linked murein units (tetrapeptide crosslinked tetrapeptide (A2pm->D-ala) & tetrapeptide corsslinked tetrapeptide (A2pm->D-ala)) (middle of chain)  (periplasm)
   Genes: WP_052093580.1

Genes: WP_033081600.1, WP_033083113.1, WP_033083401.1, WP_033083782.1, WP_052093580.1, WP_052093833.1, WP_033082710.1

Subsystem: Murein Biosynthesis